AGORA2 Staphylococcus aureus M1015: Pentose and glucuronate interconversions
Organism: Staphylococcus aureus M1015
3 reactions and 3 genes.

1. L-arabinitol:NADP oxidoreductase (ABTOXy), EC 1.1.1.21
   L-arabinitol + NADP+ ⇌ L-arabinose + H+ + NADPH  (cytosol)
   Genes: U55_RS13520 or U55_RS08005
   MetaNetX MNXR757

2. L-ribulose-5-phosphate 3-epimerase (RB5PE), EC 5.1.3.22, 5.-.-.-
   L-Ribulose 5-phosphate ⇌ L-Xylulose 5-phosphate  (cytosol)
   Genes: 1158709.3.1263_38.peg
   MetaNetX MNXR5347

3. UDPglucoseNAD+ oxidoreductase (UDPGDr), EC 1.1.1.22
   H2O + 2 NAD+ + UDPglucose ⇌ 3 H+ + 2 NADH + UDP-D-glucuronate  (cytosol)
   MetaNetX MNXR70030